# Biosynthesis of amino acids - Dolichospermum flos-aquae
KEGG pathway dfs01230
Organism: Dolichospermum flos-aquae (Prokaryotes > Bacteria > Cyanobacteriota > Dolichospermum)
The steps and any description are KEGG's general ones. This genome's genes are matched to them by orthology.
Class: Pathway map

This map presents a modular architecture of the biosynthesis pathways of twenty amino acids, which may be viewed as consisting of the core part and its extensions. The core part is the KEGG module for conversion of three-carbon compounds from glyceraldehyde-3P to pyruvate, together with the pathways around serine and glycine. This KEGG module is the most conserved one in the KEGG MODULE database and is found in almost all the completely sequenced genomes. The extensions are the pathways containing the reaction modules RM001, RM033, RM032, and RM002 for biosynthesis of branched-chain amino acids (left) and basic amino acids (bottom), and the pathways for biosynthesis of histidine and aromatic amino acids (top right). It is interesting to note that the so-called essential amino acids that cannot be synthesized in human and other organisms generally appear in these extensions. Furthermore, the bottom extension of basic amino acids appears to be most divergent containing multiple pathways for lysine biosynthesis and multiple gene sets for arginine biosynthesis.

Valine/isoleucine biosynthesis, pyruvate => valine / 2-oxobutanoate => isoleucine (module M00019, complete in this genome):
Step 1: Pyruvate => (S)-2-Acetolactate. (S)-2-Acetolactate + CO2 <=> 2 Pyruvate (R00226, EC 2.2.1.6). Catalysed by acetolactate synthase I/II/III large subunit: HGD76_12825, ilvB (HGD76_21085); acetolactate synthase I/III small subunit: ilvN (HGD76_22040).
Step 2: (S)-2-Acetolactate <=> 3-Hydroxy-3-methyl-2-oxobutanoic acid (R05071, EC 1.1.1.86). Catalysed by ketol-acid reductoisomerase: ilvC (HGD76_14750).
Step 3: 3-Hydroxy-3-methyl-2-oxobutanoic acid => (R)-2,3-Dihydroxy-3-methylbutanoate. (R)-2,3-Dihydroxy-3-methylbutanoate + NADP+ <=> 3-Hydroxy-3-methyl-2-oxobutanoic acid + NADPH + H+ (R04440, EC 1.1.1.86). Catalysed by ketol-acid reductoisomerase: ilvC.
* Alternative to steps 2-3: (S)-2-Acetolactate => (R)-2,3-Dihydroxy-3-methylbutanoate. (R)-2,3-Dihydroxy-3-methylbutanoate + NADP+ <=> (S)-2-Acetolactate + NADPH + H+ (R04439, EC 1.1.1.86). Catalysed by ketol-acid reductoisomerase: ilvC.
Step 4: (R)-2,3-Dihydroxy-3-methylbutanoate => 3-Methyl-2-oxobutanoic acid. (R)-2,3-Dihydroxy-3-methylbutanoate <=> 3-Methyl-2-oxobutanoic acid + H2O (R04441, EC 4.2.1.9). Catalysed by dihydroxy-acid dehydratase: ilvD (HGD76_04855).
Step 5: 3-Methyl-2-oxobutanoic acid <=> L-Valine. L-Valine + 2-Oxoglutarate <=> 3-Methyl-2-oxobutanoic acid + L-Glutamate (R01214, EC 2.6.1.42). Catalysed by branched-chain amino acid aminotransferase: HGD76_14685.
Step 6: New starting compound: 2-Oxobutanoate => (S)-2-Aceto-2-hydroxybutanoate. Pyruvate + 2-Oxobutanoate <=> (S)-2-Aceto-2-hydroxybutanoate + CO2 (R08648, EC 2.2.1.6). Catalysed by acetolactate synthase I/II/III large subunit: HGD76_12825, ilvB; acetolactate synthase I/III small subunit: ilvN.
Step 7: (S)-2-Aceto-2-hydroxybutanoate <=> (R)-3-Hydroxy-3-methyl-2-oxopentanoate (R05069, EC 1.1.1.86). Catalysed by ketol-acid reductoisomerase: ilvC.
Step 8: (R)-3-Hydroxy-3-methyl-2-oxopentanoate => (R)-2,3-Dihydroxy-3-methylpentanoate. (R)-2,3-Dihydroxy-3-methylpentanoate + NADP+ <=> (R)-3-Hydroxy-3-methyl-2-oxopentanoate + NADPH + H+ (R05068, EC 1.1.1.86). Catalysed by ketol-acid reductoisomerase: ilvC.
Step 9: (R)-2,3-Dihydroxy-3-methylpentanoate => (S)-3-Methyl-2-oxopentanoic acid. (R)-2,3-Dihydroxy-3-methylpentanoate <=> (S)-3-Methyl-2-oxopentanoic acid + H2O (R05070, EC 4.2.1.9). Catalysed by dihydroxy-acid dehydratase: ilvD.
Step 10: (S)-3-Methyl-2-oxopentanoic acid <=> L-Isoleucine. L-Isoleucine + 2-Oxoglutarate <=> (S)-3-Methyl-2-oxopentanoic acid + L-Glutamate (R02199, EC 2.6.1.42). Catalysed by branched-chain amino acid aminotransferase: HGD76_14685.

Lysine biosynthesis, DAP aminotransferase pathway, aspartate => lysine (module M00527, complete in this genome):
Step 1: L-Aspartate => 4-Phospho-L-aspartate. ATP + L-Aspartate <=> ADP + 4-Phospho-L-aspartate (R00480, EC 2.7.2.4). Catalysed by aspartate kinase: HGD76_06995.
Step 2: 4-Phospho-L-aspartate => L-Aspartate 4-semialdehyde. L-Aspartate 4-semialdehyde + Orthophosphate + NADP+ <=> 4-Phospho-L-aspartate + NADPH + H+ (R02291, EC 1.2.1.11). Catalysed by aspartate-semialdehyde dehydrogenase: HGD76_22445.
Step 3: L-Aspartate 4-semialdehyde => (2S,4S)-4-Hydroxy-2,3,4,5-tetrahydrodipicolinate. L-Aspartate 4-semialdehyde + Pyruvate <=> (2S,4S)-4-Hydroxy-2,3,4,5-tetrahydrodipicolinate + H2O (R10147, EC 4.3.3.7). Catalysed by 4-hydroxy-tetrahydrodipicolinate synthase: dapA (HGD76_22440).
Step 4: (2S,4S)-4-Hydroxy-2,3,4,5-tetrahydrodipicolinate => 2,3,4,5-Tetrahydrodipicolinate. 2,3,4,5-Tetrahydrodipicolinate + NAD+ + H2O <=> (2S,4S)-4-Hydroxy-2,3,4,5-tetrahydrodipicolinate + NADH + H+ (R04198, EC 1.17.1.8). Catalysed by 4-hydroxy-tetrahydrodipicolinate reductase: HGD76_15025. Alternatively: 2,3,4,5-Tetrahydrodipicolinate + NADP+ + H2O <=> (2S,4S)-4-Hydroxy-2,3,4,5-tetrahydrodipicolinate + NADPH + H+ (R04199, EC 1.17.1.8). Catalysed by 4-hydroxy-tetrahydrodipicolinate reductase: HGD76_15025.
Step 5: 2,3,4,5-Tetrahydrodipicolinate => LL-2,6-Diaminoheptanedioate. LL-2,6-Diaminoheptanedioate + 2-Oxoglutarate <=> 2,3,4,5-Tetrahydrodipicolinate + L-Glutamate + H2O (R07613, EC 2.6.1.83). Catalysed by LL-diaminopimelate aminotransferase: HGD76_12680, HGD76_19610.
Step 6: LL-2,6-Diaminoheptanedioate <=> meso-2,6-Diaminoheptanedioate (R02735, EC 5.1.1.7). Catalysed by diaminopimelate epimerase: HGD76_11610.
Step 7: meso-2,6-Diaminoheptanedioate => L-Lysine. meso-2,6-Diaminoheptanedioate <=> L-Lysine + CO2 (R00451, EC 4.1.1.20). Catalysed by diaminopimelate decarboxylase: lysA (HGD76_21540).

Glycolysis, core module involving three-carbon compounds (module M00002, complete in this genome):
Step 1: Glycerone phosphate <=> D-Glyceraldehyde 3-phosphate. D-Glyceraldehyde 3-phosphate <=> Glycerone phosphate (R01015, EC 5.3.1.1). Catalysed by triosephosphate isomerase (TIM): HGD76_20805.
Step 2: D-Glyceraldehyde 3-phosphate <=> 3-Phospho-D-glyceroyl phosphate. D-Glyceraldehyde 3-phosphate + Orthophosphate + NAD+ <=> 3-Phospho-D-glyceroyl phosphate + NADH + H+ (R01061, EC 1.2.1.12, 1.2.1.59). Catalysed by glyceraldehyde 3-phosphate dehydrogenase (phosphorylating): gap (HGD76_22720); glyceraldehyde-3-phosphate dehydrogenase (NAD(P)+) (phosphorylating): HGD76_19170. Alternatively: D-Glyceraldehyde 3-phosphate + Orthophosphate + NADP+ <=> 3-Phospho-D-glyceroyl phosphate + NADPH + H+ (R01063, EC 1.2.1.59). Catalysed by glyceraldehyde-3-phosphate dehydrogenase (NAD(P)+) (phosphorylating): HGD76_19170.
Step 3: 3-Phospho-D-glyceroyl phosphate <=> 3-Phospho-D-glycerate. ATP + 3-Phospho-D-glycerate <=> ADP + 3-Phospho-D-glyceroyl phosphate (R01512, EC 2.7.2.3). Catalysed by phosphoglycerate kinase: HGD76_18460.
Step 4: 3-Phospho-D-glycerate <=> 2-Phospho-D-glycerate. 2-Phospho-D-glycerate <=> 3-Phospho-D-glycerate (R01518, EC 5.4.2.12). Catalysed by 2,3-bisphosphoglycerate-independent phosphoglycerate mutase: HGD76_06850.
Step 5: 2-Phospho-D-glycerate <=> Phosphoenolpyruvate. 2-Phospho-D-glycerate <=> Phosphoenolpyruvate + H2O (R00658, EC 4.2.1.11). Catalysed by enolase 1/2/3: eno (HGD76_16220).
Step 6: Phosphoenolpyruvate => Pyruvate. ATP + Pyruvate <=> ADP + Phosphoenolpyruvate (R00200, EC 2.7.1.40). Catalysed by pyruvate kinase: pyk (HGD76_05265), HGD76_13355, pyk (HGD76_22725).

Tryptophan biosynthesis, chorismate => tryptophan (module M00023, complete in this genome):
Step 1: Chorismate => Anthranilate. Chorismate + Ammonia <=> Anthranilate + Pyruvate + H2O (R00985, EC 4.1.3.27). Catalysed by anthranilate synthase component I: trpE (HGD76_19425); anthranilate synthase component II: HGD76_03475. Alternatively: Chorismate + L-Glutamine <=> Anthranilate + Pyruvate + L-Glutamate (R00986, EC 4.1.3.27). Catalysed by anthranilate synthase component I: trpE; anthranilate synthase component II: HGD76_03475.
Step 2: Anthranilate => N-(5-Phospho-D-ribosyl)anthranilate. N-(5-Phospho-D-ribosyl)anthranilate + Diphosphate <=> Anthranilate + 5-Phospho-alpha-D-ribose 1-diphosphate (R01073, EC 2.4.2.18). Catalysed by anthranilate phosphoribosyltransferase: trpD (HGD76_04780), HGD76_12660.
Step 3: N-(5-Phospho-D-ribosyl)anthranilate <=> 1-(2-Carboxyphenylamino)-1-deoxy-D-ribulose 5-phosphate (R03509, EC 5.3.1.24). Catalysed by phosphoribosylanthranilate isomerase: HGD76_06280.
Step 4: 1-(2-Carboxyphenylamino)-1-deoxy-D-ribulose 5-phosphate => Indoleglycerol phosphate. 1-(2-Carboxyphenylamino)-1-deoxy-D-ribulose 5-phosphate <=> Indoleglycerol phosphate + CO2 + H2O (R03508, EC 4.1.1.48). Catalysed by indole-3-glycerol phosphate synthase: trpC (HGD76_08135), HGD76_23810.
Step 5: Indoleglycerol phosphate => L-Tryptophan. L-Serine + Indoleglycerol phosphate <=> L-Tryptophan + D-Glyceraldehyde 3-phosphate + H2O (R02722, EC 4.2.1.20). Catalysed by tryptophan synthase alpha chain: trpA (HGD76_11510); tryptophan synthase beta chain: trpB (HGD76_22190).

Threonine biosynthesis, aspartate => homoserine => threonine (module M00018, complete in this genome):
Step 1: L-Aspartate => 4-Phospho-L-aspartate. Reaction R00480 (HGD76_06995), as in step 1 of module M00527.
Step 2: 4-Phospho-L-aspartate => L-Aspartate 4-semialdehyde. Reaction R02291 (HGD76_22445), as in step 2 of module M00527.
Step 3: L-Aspartate 4-semialdehyde => L-Homoserine. L-Homoserine + NAD+ <=> L-Aspartate 4-semialdehyde + NADH + H+ (R01773, EC 1.1.1.3). Catalysed by homoserine dehydrogenase: HGD76_16365. Alternatively: L-Homoserine + NADP+ <=> L-Aspartate 4-semialdehyde + NADPH + H+ (R01775, EC 1.1.1.3). Catalysed by homoserine dehydrogenase: HGD76_16365.
Step 4: L-Homoserine => O-Phospho-L-homoserine. ATP + L-Homoserine <=> ADP + O-Phospho-L-homoserine (R01771, EC 2.7.1.39). Catalysed by homoserine kinase: HGD76_03435.
Step 5: O-Phospho-L-homoserine => L-Threonine. O-Phospho-L-homoserine + H2O <=> L-Threonine + Orthophosphate (R01466, EC 4.2.3.1). Catalysed by threonine synthase: HGD76_14085, HGD76_16605.

Ornithine biosynthesis, glutamate => ornithine (module M00028, complete in this genome):
Step 1: L-Glutamate => N-Acetyl-L-glutamate. Acetyl-CoA + L-Glutamate <=> CoA + N-Acetyl-L-glutamate (R00259, EC 2.3.1.1). Catalysed by glutamate N-acetyltransferase / amino-acid N-acetyltransferase: argJ (HGD76_19280).
Step 2: N-Acetyl-L-glutamate => N-Acetyl-L-glutamate 5-phosphate. ATP + N-Acetyl-L-glutamate <=> ADP + N-Acetyl-L-glutamate 5-phosphate (R02649, EC 2.7.2.8). Catalysed by acetylglutamate kinase: argB (HGD76_02795).
Step 3: N-Acetyl-L-glutamate 5-phosphate => N-Acetyl-L-glutamate 5-semialdehyde. N-Acetyl-L-glutamate 5-semialdehyde + Orthophosphate + NADP+ <=> N-Acetyl-L-glutamate 5-phosphate + NADPH + H+ (R03443, EC 1.2.1.38). Catalysed by N-acetyl-gamma-glutamyl-phosphate reductase: HGD76_16225.
Step 4: N-Acetyl-L-glutamate 5-semialdehyde => N-Acetylornithine. N-Acetylornithine + 2-Oxoglutarate <=> N-Acetyl-L-glutamate 5-semialdehyde + L-Glutamate (R02283, EC 2.6.1.11). Catalysed by acetylornithine/N-succinyldiaminopimelate aminotransferase: HGD76_05815.
Step 5: N-Acetylornithine => L-Ornithine. N-Acetylornithine + L-Glutamate <=> L-Ornithine + N-Acetyl-L-glutamate (R02282, EC 2.3.1.35). Catalysed by glutamate N-acetyltransferase / amino-acid N-acetyltransferase: argJ.

Pentose phosphate pathway, non-oxidative phase, fructose-6P => ribose-5P (module M00007, complete in this genome):
Step 1: D-Fructose 6-phosphate + D-Glyceraldehyde 3-phosphate <=> D-Erythrose 4-phosphate + D-Xylulose 5-phosphate (R01067, EC 2.2.1.1). Catalysed by transketolase: tkt (HGD76_05970).
Step 2: D-Erythrose 4-phosphate + D-Fructose 6-phosphate <=> Sedoheptulose 7-phosphate + D-Glyceraldehyde 3-phosphate. Sedoheptulose 7-phosphate + D-Glyceraldehyde 3-phosphate <=> D-Erythrose 4-phosphate + D-Fructose 6-phosphate (R08575, EC 2.2.1.2). Catalysed by transaldolase: HGD76_16505, HGD76_22735.
Step 3: Sedoheptulose 7-phosphate + D-Glyceraldehyde 3-phosphate <=> D-Ribose 5-phosphate + D-Xylulose 5-phosphate (R01641, EC 2.2.1.1). Catalysed by transketolase: tkt.
Step 4: D-Xylulose 5-phosphate <=> D-Ribulose 5-phosphate. D-Ribulose 5-phosphate <=> D-Xylulose 5-phosphate (R01529, EC 5.1.3.1). Catalysed by ribulose-phosphate 3-epimerase: HGD76_04075.
Step 5: D-Ribulose 5-phosphate <=> D-Ribose 5-phosphate. D-Ribose 5-phosphate <=> D-Ribulose 5-phosphate (R01056, EC 5.3.1.6). Catalysed by ribose 5-phosphate isomerase A: rpiA (HGD76_08305).

Citrate cycle, first carbon oxidation, oxaloacetate => 2-oxoglutarate (module M00010, complete in this genome):
Step 1: Oxaloacetate + Acetyl-CoA => Citrate. Citrate + CoA <=> Acetyl-CoA + H2O + Oxaloacetate (R00351, EC 2.3.3.5). Catalysed by 2-methylcitrate synthase: HGD76_13750.
Step 2: Citrate => Isocitrate. Citrate <=> cis-Aconitate + H2O (R01325, EC 4.2.1.3). Catalysed by aconitate hydratase 2 / 2-methylisocitrate dehydratase: acnB (HGD76_14605). Then: Isocitrate <=> cis-Aconitate + H2O (R01900, EC 4.2.1.3). Catalysed by aconitate hydratase 2 / 2-methylisocitrate dehydratase: acnB. Alternatively: Citrate <=> Isocitrate (R01324, EC 4.2.1.3). Catalysed by aconitate hydratase 2 / 2-methylisocitrate dehydratase: acnB.
Step 3: Isocitrate => 2-Oxoglutarate. Isocitrate + NADP+ <=> Oxalosuccinate + NADPH + H+ (R01899, EC 1.1.1.42). Catalysed by isocitrate dehydrogenase: HGD76_04760. Then: Oxalosuccinate <=> 2-Oxoglutarate + CO2 (R00268, EC 1.1.1.42). Catalysed by isocitrate dehydrogenase: HGD76_04760. Alternatively: Isocitrate + NADP+ <=> 2-Oxoglutarate + CO2 + NADPH + H+ (R00267, EC 1.1.1.42). Catalysed by isocitrate dehydrogenase: HGD76_04760.

Proline biosynthesis, glutamate => proline (module M00015, complete in this genome):
Step 1: L-Glutamate => L-Glutamyl 5-phosphate. ATP + L-Glutamate <=> ADP + L-Glutamyl 5-phosphate (R00239, EC 2.7.2.11). Catalysed by glutamate 5-kinase: proB (HGD76_09215).
Step 2: L-Glutamyl 5-phosphate => L-Glutamate 5-semialdehyde. L-Glutamate 5-semialdehyde + Orthophosphate + NADP+ <=> L-Glutamyl 5-phosphate + NADPH + H+ (R03313, EC 1.2.1.41). Catalysed by glutamate-5-semialdehyde dehydrogenase: HGD76_01460, HGD76_06700.
Step 3: L-Glutamate 5-semialdehyde => (S)-1-Pyrroline-5-carboxylate. L-Glutamate 5-semialdehyde <=> (S)-1-Pyrroline-5-carboxylate + H2O (R03314). Non-enzymatic.
Step 4: (S)-1-Pyrroline-5-carboxylate => L-Proline. L-Proline + NADP+ <=> (S)-1-Pyrroline-5-carboxylate + NADPH + H+ (R01251, EC 1.5.1.2). Catalysed by pyrroline-5-carboxylate reductase: proC (HGD76_12290).

Arginine biosynthesis, ornithine => arginine (module M00844, complete in this genome):
Step 1: Carbamoyl phosphate + L-Ornithine => L-Citrulline. Carbamoyl phosphate + L-Ornithine <=> Orthophosphate + L-Citrulline (R01398, EC 2.1.3.3). Catalysed by ornithine carbamoyltransferase: argF (HGD76_09685).
Step 2: L-Citrulline + L-Aspartate => N-(L-Arginino)succinate. ATP + L-Citrulline + L-Aspartate <=> AMP + Diphosphate + N-(L-Arginino)succinate (R01954, EC 6.3.4.5). Catalysed by argininosuccinate synthase: HGD76_20210.
Step 3: N-(L-Arginino)succinate => L-Arginine + Fumarate. N-(L-Arginino)succinate <=> Fumarate + L-Arginine (R01086, EC 4.3.2.1). Catalysed by argininosuccinate lyase: argH (HGD76_13545).

Cysteine biosynthesis, serine => cysteine (module M00021, complete in this genome):
Step 1: L-Serine => O-Acetyl-L-serine. L-Serine + Acetyl-CoA <=> O-Acetyl-L-serine + CoA (R00586, EC 2.3.1.30). Catalysed by serine O-acetyltransferase: cysE (HGD76_08890), cysE (HGD76_20285).
Step 2: O-Acetyl-L-serine + Hydrogen sulfide => L-Cysteine. O-Acetyl-L-serine + Hydrogen sulfide <=> L-Cysteine + Acetate (R00897, EC 2.5.1.47). Catalysed by cysteine synthase: HGD76_01095, cysK (HGD76_07250), cysK (HGD76_10100), HGD76_21885.

Histidine biosynthesis, PRPP => histidine (module M00026, partly present):
Step 1: 5-Phospho-alpha-D-ribose 1-diphosphate => 1-(5-Phospho-D-ribosyl)-ATP. 1-(5-Phospho-D-ribosyl)-ATP + Diphosphate <=> ATP + 5-Phospho-alpha-D-ribose 1-diphosphate (R01071, EC 2.4.2.17). Catalysed by ATP phosphoribosyltransferase: HGD76_22270; ATP phosphoribosyltransferase regulatory subunit: HGD76_08210.
Step 2: 1-(5-Phospho-D-ribosyl)-ATP => Phosphoribosyl-AMP. 1-(5-Phospho-D-ribosyl)-ATP + H2O <=> Phosphoribosyl-AMP + Diphosphate (R04035, EC 3.6.1.31). Catalysed by phosphoribosyl-AMP cyclohydrolase / phosphoribosyl-ATP pyrophosphohydrolase: HGD76_03015.
Step 3: Phosphoribosyl-AMP => 5-(5-Phospho-D-ribosylaminoformimino)-1-(5-phosphoribosyl)-imidazole-4-carboxamide. Phosphoribosyl-AMP + H2O <=> 5-(5-Phospho-D-ribosylaminoformimino)-1-(5-phosphoribosyl)-imidazole-4-carboxamide (R04037, EC 3.5.4.19). Catalysed by phosphoribosyl-AMP cyclohydrolase: hisI (HGD76_10400); phosphoribosyl-AMP cyclohydrolase / phosphoribosyl-ATP pyrophosphohydrolase: HGD76_03015.
Step 4: 5-(5-Phospho-D-ribosylaminoformimino)-1-(5-phosphoribosyl)-imidazole-4-carboxamide <=> N-(5'-Phospho-D-1'-ribulosylformimino)-5-amino-1-(5''-phospho-D-ribosyl)-4-imidazolecarboxamide (R04640, EC 5.3.1.16). Catalysed by phosphoribosylformimino-5-aminoimidazole carboxamide ribotide isomerase: hisA (HGD76_21665).
Step 5: N-(5'-Phospho-D-1'-ribulosylformimino)-5-amino-1-(5''-phospho-D-ribosyl)-4-imidazolecarboxamide => D-erythro-1-(Imidazol-4-yl)glycerol 3-phosphate. N-(5'-Phospho-D-1'-ribulosylformimino)-5-amino-1-(5''-phospho-D-ribosyl)-4-imidazolecarboxamide + L-Glutamine <=> D-erythro-1-(Imidazol-4-yl)glycerol 3-phosphate + 1-(5'-Phosphoribosyl)-5-amino-4-imidazolecarboxamide + L-Glutamate (R04558, EC 4.3.2.10). Catalysed by imidazole glycerol-phosphate synthase subunit HisF: hisF (HGD76_20175); imidazole glycerol-phosphate synthase subunit HisH: hisH (HGD76_05535).
Step 6: D-erythro-1-(Imidazol-4-yl)glycerol 3-phosphate => 3-(Imidazol-4-yl)-2-oxopropyl phosphate. D-erythro-1-(Imidazol-4-yl)glycerol 3-phosphate <=> 3-(Imidazol-4-yl)-2-oxopropyl phosphate + H2O (R03457, EC 4.2.1.19). Catalysed by imidazoleglycerol-phosphate dehydratase: hisB (HGD76_07800).
Step 7: 3-(Imidazol-4-yl)-2-oxopropyl phosphate => L-Histidinol phosphate. L-Histidinol phosphate + 2-Oxoglutarate <=> 3-(Imidazol-4-yl)-2-oxopropyl phosphate + L-Glutamate (R03243, EC 2.6.1.9). Catalysed by histidinol-phosphate aminotransferase: HGD76_00645.
Step 8: L-Histidinol phosphate => L-Histidinol. Reaction R03013. No gene is listed for this step.
Step 9: L-Histidinol => L-Histidinal. L-Histidinol + NAD+ <=> L-Histidinal + NADH + H+ (R03012, EC 1.1.1.23). Catalysed by histidinol dehydrogenase: hisD (HGD76_03370).
Step 10: L-Histidinal => L-Histidine. L-Histidinal + H2O + NAD+ <=> L-Histidine + NADH + H+ (R01163, EC 1.1.1.23). Catalysed by histidinol dehydrogenase: hisD.

Methionine biosynthesis, aspartate => homoserine => methionine (module M00017, partly present):
Step 1: L-Aspartate => 4-Phospho-L-aspartate. Reaction R00480 (HGD76_06995), as in step 1 of module M00527.
Step 2: 4-Phospho-L-aspartate => L-Aspartate 4-semialdehyde. Reaction R02291 (HGD76_22445), as in step 2 of module M00527.
Step 3: L-Aspartate 4-semialdehyde => L-Homoserine. Reaction R01773 (HGD76_16365), as in step 3 of module M00018. Alternatively: Reaction R01775 (HGD76_16365), as in step 3 of module M00018.
Step 4: L-Homoserine => O-Succinyl-L-homoserine. Succinyl-CoA + L-Homoserine <=> CoA + O-Succinyl-L-homoserine (R01777, EC 2.3.1.46). Catalysed by homoserine O-acetyltransferase/O-succinyltransferase: metX (HGD76_00945).
Step 5: O-Succinyl-L-homoserine => L-Cystathionine. Reaction R03260. No gene is listed for this step.
Step 6: From the product of step 3: L-Homoserine => O-Phospho-L-homoserine. Reaction R01771 (HGD76_03435), as in step 4 of module M00018.
Step 7: O-Phospho-L-homoserine => L-Cystathionine. Reaction R13363. No gene is listed for this step.
Step 8: L-Cystathionine => L-Homocysteine. Reaction R01286. No gene is listed for this step.
Step 9: L-Homocysteine => L-Methionine. 5-Methyltetrahydrofolate + L-Homocysteine <=> Tetrahydrofolate + L-Methionine (R00946, EC 2.1.1.13). Catalysed by 5-methyltetrahydrofolate--homocysteine methyltransferase: metH (HGD76_21435).

Shikimate pathway, phosphoenolpyruvate + erythrose-4P => chorismate (module M00022, partly present):
Step 1: Phosphoenolpyruvate + D-Erythrose 4-phosphate => 2-Dehydro-3-deoxy-D-arabino-heptonate 7-phosphate. Phosphoenolpyruvate + D-Erythrose 4-phosphate + H2O <=> 2-Dehydro-3-deoxy-D-arabino-heptonate 7-phosphate + Orthophosphate (R01826, EC 2.5.1.54). Catalysed by 3-deoxy-7-phosphoheptulonate synthase: HGD76_11820; 3-deoxy-7-phosphoheptulonate synthase: aroF (HGD76_09570).
Step 2: 2-Dehydro-3-deoxy-D-arabino-heptonate 7-phosphate => 3-Dehydroquinate. 2-Dehydro-3-deoxy-D-arabino-heptonate 7-phosphate <=> 3-Dehydroquinate + Orthophosphate (R03083, EC 4.2.3.4). Catalysed by 3-dehydroquinate synthase: HGD76_17605.
Step 3: 3-Dehydroquinate => 3-Dehydroshikimate. 3-Dehydroquinate <=> 3-Dehydroshikimate + H2O (R03084, EC 4.2.1.10). Catalysed by 3-dehydroquinate dehydratase II: aroQ (HGD76_17295).
Step 4: 3-Dehydroshikimate => Shikimate. Reaction R02413. No gene is listed for this step.
Step 5: Shikimate => Shikimate 3-phosphate. ATP + Shikimate <=> ADP + Shikimate 3-phosphate (R02412, EC 2.7.1.71). Catalysed by shikimate kinase: HGD76_23085.
Step 6: Shikimate 3-phosphate => 5-O-(1-Carboxyvinyl)-3-phosphoshikimate. Phosphoenolpyruvate + Shikimate 3-phosphate <=> Orthophosphate + 5-O-(1-Carboxyvinyl)-3-phosphoshikimate (R03460, EC 2.5.1.19). Catalysed by 3-phosphoshikimate 1-carboxyvinyltransferase: aroA (HGD76_22330).
Step 7: 5-O-(1-Carboxyvinyl)-3-phosphoshikimate => Chorismate. 5-O-(1-Carboxyvinyl)-3-phosphoshikimate <=> Chorismate + Orthophosphate (R01714, EC 4.2.3.5). Catalysed by chorismate synthase: aroC (HGD76_12605).

Phenylalanine biosynthesis, chorismate => phenylpyruvate => phenylalanine (module M00024, partly present):
Step 1: Chorismate <=> Prephenate (R01715, EC 5.4.99.5). Catalysed by chorismate mutase: aroH (HGD76_05295).
Step 2: Prephenate => Phenylpyruvate. Prephenate <=> Phenylpyruvate + H2O + CO2 (R01373, EC 4.2.1.51). Catalysed by prephenate dehydratase: pheA (HGD76_05510).
Step 3: Phenylpyruvate => L-Phenylalanine. L-Phenylalanine + 2-Oxoglutarate <=> Phenylpyruvate + L-Glutamate (R00694, EC 2.6.1.1, 2.6.1.9). Catalysed by aspartate aminotransferase: HGD76_12800; histidinol-phosphate aminotransferase: HGD76_00645.

Isoleucine biosynthesis, pyruvate => 2-oxobutanoate (module M00535, partly present):
Step 1: Pyruvate => (R)-2-Methylmalate. Reaction R07399. No gene is listed for this step.
Step 2: (R)-2-Methylmalate => 2-Methylmaleate. (R)-2-Methylmalate <=> 2-Methylmaleate + H2O (R03896, EC 4.2.1.35). Catalysed by 3-isopropylmalate/(R)-2-methylmalate dehydratase large subunit: leuC (HGD76_23425); 3-isopropylmalate/(R)-2-methylmalate dehydratase small subunit: leuD (HGD76_23430).
Step 3: 2-Methylmaleate => D-erythro-3-Methylmalate. 2-Methylmaleate + H2O <=> D-erythro-3-Methylmalate (R03898, EC 4.2.1.35). Catalysed by 3-isopropylmalate/(R)-2-methylmalate dehydratase large subunit: leuC; 3-isopropylmalate/(R)-2-methylmalate dehydratase small subunit: leuD.
Step 4: D-erythro-3-Methylmalate => 2-Oxobutanoate. 2-Oxobutanoate + CO2 + NADH + H+ <=> D-erythro-3-Methylmalate + NAD+ (R00994, EC 1.1.1.85). Catalysed by 3-isopropylmalate dehydrogenase: leuB (HGD76_10925).

Formaldehyde assimilation, ribulose monophosphate pathway (module M00345, partly present):
Step 1: D-Ribulose 5-phosphate + Formaldehyde <=> D-arabino-Hex-3-ulose 6-phosphate. Reaction R05338. No gene is listed for this step.
Step 2: D-arabino-Hex-3-ulose 6-phosphate <=> D-Fructose 6-phosphate. Reaction R05339. No gene is listed for this step.
Step 3: D-Fructose 6-phosphate <=> D-Fructose 1,6-bisphosphate. ATP + D-Fructose 6-phosphate <=> ADP + D-Fructose 1,6-bisphosphate (R00756, EC 2.7.1.11). Catalysed by ATP-dependent phosphofructokinase / diphosphate-dependent phosphofructokinase: HGD76_13380.
Step 4: D-Fructose 1,6-bisphosphate <=> D-Glyceraldehyde 3-phosphate. D-Fructose 1,6-bisphosphate <=> Glycerone phosphate + D-Glyceraldehyde 3-phosphate (R01068, EC 4.1.2.13). Catalysed by fructose-bisphosphate aldolase, class II: fba (HGD76_08800).

Further reactions:
* N-Succinyl-2-L-amino-6-oxoheptanedioate => N-Succinyl-LL-2,6-diaminoheptanedioate. N-Succinyl-LL-2,6-diaminoheptanedioate + 2-Oxoglutarate <=> N-Succinyl-2-L-amino-6-oxoheptanedioate + L-Glutamate (R04475, EC 2.6.1.17). Catalysed by acetylornithine/N-succinyldiaminopimelate aminotransferase: HGD76_05815.
* L-Threonine => 2-Oxobutanoate. L-Threonine <=> 2-Oxobutanoate + Ammonia (R00996, EC 4.3.1.19). Catalysed by threonine dehydratase: ilvA (HGD76_20300).
* L-Methionine => S-Adenosyl-L-methionine. Orthophosphate + Diphosphate + S-Adenosyl-L-methionine <=> ATP + L-Methionine + H2O (R00177, EC 2.5.1.6). Catalysed by S-adenosylmethionine synthetase: HGD76_16410.
* 3-Phospho-D-glycerate <=> 3-Phosphonooxypyruvate. 3-Phospho-D-glycerate + NAD+ <=> 3-Phosphonooxypyruvate + NADH + H+ (R01513, EC 1.1.1.95). Catalysed by D-3-phosphoglycerate dehydrogenase / 2-oxoglutarate reductase: HGD76_14115.
* 3-(4-Hydroxyphenyl)pyruvate => L-Tyrosine. L-Tyrosine + 2-Oxoglutarate <=> 3-(4-Hydroxyphenyl)pyruvate + L-Glutamate (R00734, EC 2.6.1.1, 2.6.1.9). Catalysed by aspartate aminotransferase: HGD76_12800; histidinol-phosphate aminotransferase: HGD76_00645.
* L-Arogenate => L-Phenylalanine. L-Arogenate <=> L-Phenylalanine + H2O + CO2 (R00691, EC 4.2.1.51). Catalysed by prephenate dehydratase: pheA.
* D-Ribose 5-phosphate => 5-Phospho-alpha-D-ribose 1-diphosphate. ATP + D-Ribose 5-phosphate <=> AMP + 5-Phospho-alpha-D-ribose 1-diphosphate (R01049, EC 2.7.6.1). Catalysed by ribose-phosphate pyrophosphokinase: HGD76_08330.
* 3-Methyl-2-oxobutanoic acid => alpha-Isopropylmalate. alpha-Isopropylmalate + CoA <=> Acetyl-CoA + 3-Methyl-2-oxobutanoic acid + H2O (R01213, EC 2.3.3.13). Catalysed by 2-isopropylmalate synthase: HGD76_06890, cimA (HGD76_21835).
* alpha-Isopropylmalate => (2R,3S)-3-Isopropylmalate. (2R,3S)-3-Isopropylmalate <=> alpha-Isopropylmalate (R10170, EC 4.2.1.33). Catalysed by 3-isopropylmalate/(R)-2-methylmalate dehydratase large subunit: leuC; 3-isopropylmalate/(R)-2-methylmalate dehydratase small subunit: leuD.
* (2R,3S)-3-Isopropylmalate => 4-Methyl-2-oxopentanoate. (2R,3S)-3-Isopropylmalate + NAD+ <=> 4-Methyl-2-oxopentanoate + CO2 + NADH + H+ (R10052, EC 1.1.1.85). Catalysed by 3-isopropylmalate dehydrogenase: leuB.
* L-Aspartate <=> Oxaloacetate. L-Aspartate + 2-Oxoglutarate <=> Oxaloacetate + L-Glutamate (R00355, EC 2.6.1.1). Catalysed by aspartate aminotransferase: HGD76_12800.
* L-Aspartate => L-Asparagine. ATP + L-Aspartate + L-Glutamine + H2O <=> AMP + Diphosphate + L-Asparagine + L-Glutamate (R00578, EC 6.3.5.4). Catalysed by asparagine synthase (glutamine-hydrolysing): asnB (HGD76_08625).
* L-Glutamate => L-Glutamine. ATP + L-Glutamate + Ammonia <=> ADP + Orthophosphate + L-Glutamine (R00253, EC 6.3.1.2). Catalysed by glutamine synthetase: glnA (HGD76_19250).
* Glycine <=> L-Serine. 5,10-Methylenetetrahydrofolate + Glycine + H2O <=> Tetrahydrofolate + L-Serine (R00945, EC 2.1.2.1). Catalysed by glycine hydroxymethyltransferase: HGD76_11100.
* L-Serine => Pyruvate. L-Serine <=> Pyruvate + Ammonia (R00220, EC 4.3.1.19). Catalysed by threonine dehydratase: ilvA.
* (S)-1-Pyrroline-5-carboxylate => L-Proline. L-Proline + NAD+ <=> (S)-1-Pyrroline-5-carboxylate + NADH + H+ (R01248, EC 1.5.1.2). Catalysed by pyrroline-5-carboxylate reductase: proC.
* O-Phospho-L-serine => L-Cysteine. O-Phospho-L-serine + Hydrogen sulfide <=> L-Cysteine + Orthophosphate (R07274, EC 2.5.1.47). Catalysed by cysteine synthase: HGD76_01095, cysK, HGD76_21885.
* L-Histidinol => L-Histidine. L-Histidinol + 2 NAD+ + H2O <=> L-Histidine + 2 NADH + 2 H+ (R01158, EC 1.1.1.23). Catalysed by histidinol dehydrogenase: hisD.
* L-Leucine <=> 4-Methyl-2-oxopentanoate. L-Leucine + 2-Oxoglutarate <=> 4-Methyl-2-oxopentanoate + L-Glutamate (R01090, EC 2.6.1.42). Catalysed by branched-chain amino acid aminotransferase: HGD76_14685.

Modules complete in this genome:
* Lysine biosynthesis, DAP aminotransferase pathway, aspartate => lysine (M00527)
* Valine/isoleucine biosynthesis, pyruvate => valine / 2-oxobutanoate => isoleucine (M00019)
* Cysteine biosynthesis, serine => cysteine (M00021)
* Tryptophan biosynthesis, chorismate => tryptophan (M00023)
* Ornithine biosynthesis, glutamate => ornithine (M00028)
* Citrate cycle, first carbon oxidation, oxaloacetate => 2-oxoglutarate (M00010)
* Glycolysis, core module involving three-carbon compounds (M00002)
* PRPP biosynthesis, ribose-5P => PRPP (M00005)
* Pentose phosphate pathway, non-oxidative phase, fructose-6P => ribose-5P (M00007)
* Proline biosynthesis, glutamate => proline (M00015)
* Threonine biosynthesis, aspartate => homoserine => threonine (M00018)
* Isoleucine biosynthesis, threonine => 2-oxobutanoate => isoleucine (M00570)
* Leucine biosynthesis, 2-oxoisovalerate => 2-oxoisocaproate (M00432)
* Arginine biosynthesis, ornithine => arginine (M00844)
